P3_H5 (Mvgnu/glyclact): Pyrimidine catabolism
Organism: an organism or community that the file does not name
5 reactions and 2 genes.
The model file names no subsystems; reactions are grouped by the subsystem or pathway that their identifiers have in BiGG, VMH, KEGG or MetaCyc, so a group may be only a fragment of its pathway.

1. Dihydropyrimidinase (5,6-dihydrouracil) (DHPM1), EC 3.5.2.2
   5,6-dihydrouracil + H2O => N-Carbamoyl-beta-alanine + H+  (cytosol)
   Rhea 16121, 16122; KEGG R02269; MetaNetX MNXR97432

2. B-ureidopropionase (UPPN), EC 3.5.1.6
   N-Carbamoyl-beta-alanine + H2O + 2 H+ => Beta-Alanine + CO2 + Ammonium  (cytosol)
   Genes: GLKHGKOO_01887
   Rhea 11184, 11185; KEGG R00905; MetaNetX MNXR96347

3. Dihydropyrimidinase (dihydrothymine) (DHPM2), EC 3.5.2.2
   5,6-Dihydrothymine + H2O => 3-Ureidoisobutyrate + H+  (cytosol)
   Rhea 37335, 37336; MetaNetX MNXR97433

4. Beta-ureidopropionase (D-3-amino-isobutanoate forming) (BUP2)
   3-Ureidoisobutyrate + H2O + 2 H+ => D-3-Amino-isobutanoate + CO2 + Ammonium  (cytosol)
   Genes: GLKHGKOO_02403
   MetaNetX MNXR96346

5. Dihydrothymin dehydrogenase (NADP) (DURAD2), EC 1.3.1.2
   5,6-Dihydrothymine + NADP+ <=> H+ + NADPH + Thymine  (cytosol)
   MetaNetX MNXR97815

Genes: GLKHGKOO_02403, GLKHGKOO_01887